392021.5 (emmamglass/PATHGENN): Exchange and demand reactions
Organism: Rickettsia rickettsii str. 'Sheila Smith'
54 reactions.

Boundary reactions, extracellular, both ways: Folate; Citrate; Na+; Deoxycytidine; Phosphate; BIOT; D-Fructose; Oxalate; Deoxyadenosine; Nicotinamide; Citrulline; L-Methionine; L-Tyrosine; L-Cysteine; L-Phenylalanine; Mg; L-Asparagine; D-Ribose; Co2+; Trithionate; Ca2+; Oxaloacetate; PAN; L-Threonine; Nitrate; Riboflavin; L-Tryptophan; Fe2+; Thiamin; L-Glutamate; L-Alanine; L-Leucine; L-Histidine; Cl-; Pyridoxol; PQQH2; L-Valine; Mn2+; K+; L-Proline; Ubiquinol-8; H2O; H+; Nitrite; GLCN; L-Arginine; L-Aspartate; L-Glutamine; Glycine; L-Isoleucine; L-Lysine; L-Serine; D-Glucose.
Boundary reactions, cytosol, leaves the system: Biomass.